Path2Models BMID000000142333: Galactose metabolism
Organism: Lactobacillus delbrueckii subsp. bulgaricus (strain 2038)
12 reactions and 8 genes.
The model assigns no subsystems; reactions are grouped by the KEGG pathway of their KEGG reaction, so a group may be only a fragment of its pathway. Arrows are two-way because the pipeline did not curate directions.

1. alpha-D-Glucose 1-phosphate 1,6-phosphomutase (MNXR34277_i), EC 5.4.2.10, 5.4.2.2, 5.4.2.5, 5.4.2.6, 5.4.2.8
   alpha-D-glucose 6-phosphate(2-) ⇌ alpha-D-glucose 1-phosphate(2-)  (intracellular)
   Genes: LBU_1503
   KEGG R00959

2. UTP:alpha-D-glucose-1-phosphate uridylyltransferase (MNXR37123_i), EC 2.7.7.9
   H(+) + diphosphate(3-) + UDP-D-glucose(2-) ⇌ H(+) + UTP (3-) + alpha-D-glucose 1-phosphate(2-)  (intracellular)
   Genes: LBU_0466
   KEGG R00289

3. UTP:D-Tagatose 6-phosphate 1-phosphotransferase (MNXR59464_i), EC 2.7.1.11
   2 H(+) + D-tagatose 1,6-bisphosphate + UDP ⇌ UTP (3-) + D-tagatofuranose 6-phosphate(2-)  (intracellular)
   Genes: LBU_0716 or LBU_1502
   KEGG R03238

4. ATP:D-tagatose-6-phosphate 1-phosphotransferase (MNXR4173_i), EC 2.7.1.11, 2.7.1.144, 2.7.1.145, 2.7.1.56
   H(+) + D-tagatose 1,6-bisphosphate + ADP ⇌ ATP + D-tagatofuranose 6-phosphate(2-)  (intracellular)
   Genes: LBU_0716 or LBU_1502
   KEGG R03236

5. CTP:D-Tagatose 6-phosphate 1-phosphotransferase (MNXR59463_i), EC 2.7.1.11
   2 H(+) + D-tagatose 1,6-bisphosphate + CDP ⇌ CTP(3-) + D-tagatofuranose 6-phosphate(2-)  (intracellular)
   Genes: LBU_0716 or LBU_1502
   KEGG R03237

6. ITP:D-Tagatose 6-phosphate 1-phosphotransferase (MNXR59465_i), EC 2.7.1.11
   2 H(+) + D-tagatose 1,6-bisphosphate + IDP ⇌ ITP(3-) + D-tagatofuranose 6-phosphate(2-)  (intracellular)
   Genes: LBU_0716 or LBU_1502
   KEGG R03239

7. ATP:alpha-D-glucose 6-phosphotransferase (MNXR14890_i), EC 2.7.1.1, 2.7.1.2
   H(+) + alpha-D-glucose 6-phosphate(2-) + ADP ⇌ ATP + alpha-D-glucose  (intracellular)
   Genes: LBU_0083
   KEGG R01786

8. alpha-D-Glucose 6-phosphate phosphohydrolase (MNXR14892_i), EC 3.1.3.9
   H2O + alpha-D-glucose 6-phosphate(2-) ⇌ phosphate + alpha-D-glucose  (intracellular)
   Genes: LBU_0083
   KEGG R01788

9. Protein-N(pai)-phosphohistidine:sugar N(pai)-phosphotransferase (MNXR16200_i), EC 2.7.1.69
   2 H(+) + galactitol 1-phosphate + Protein histidine ⇌ galactitol + Protein N(pi)-phospho-L-histidine  (intracellular)
   Genes: LBU_0153
   KEGG R05570

10. Stachyose fructohydrolase (MNXR59507_i), EC 3.2.1.26
   stachyose + H2O ⇌ beta-D-fructofuranose + manninotriose  (intracellular)
   Genes: LBU_1501
   KEGG R03635, R06101

11. Raffinose fructohydrolase (MNXR55876_i), EC 3.2.1.26
   H2O + raffinose ⇌ melibiose + beta-D-fructofuranose  (intracellular)
   Genes: LBU_1501
   KEGG R02410, R06100

12. UDP-glucose 4-epimerase (MNXR55998_i), EC 5.1.3.2
   UDP-D-glucose(2-) ⇌ UDP-alpha-D-galactose  (intracellular)
   Genes: LBU_1515
   KEGG R00291

Genes: LBU_1503, LBU_0083, LBU_0466, LBU_0153, LBU_0716, LBU_1502, LBU_1501, LBU_1515